# Metabolic pathways - Cucumis melo (muskmelon) (part 5 of 13)
KEGG pathway cmo01100
Organism: Cucumis melo (muskmelon) (Eukaryotes > Plants > Eudicots > Cucumber family)
Projected from a reference pathway through KEGG orthologs, so not all of it need apply to this organism.

Sphingosine biosynthesis (module M00099, complete in this genome):
2. 3-Dehydrosphinganine <=> Sphinganine. Sphinganine + NADP+ <=> 3-Dehydrosphinganine + NADPH + H+ (R02978, EC 1.1.1.102). Catalysed by 3-dehydrosphinganine reductase: 103483732.
3. Sphinganine <=> Dihydroceramide. Acyl-CoA + Sphinganine <=> CoA + Dihydroceramide (R06517, EC 2.3.1.291). Catalysed by ceramide synthase: 103495235.
4. Dihydroceramide <=> N-Acylsphingosine. Dihydroceramide + 2 Ferrocytochrome b5 + Oxygen + 2 H+ <=> N-Acylsphingosine + 2 Ferricytochrome b5 + 2 H2O (R06519, EC 1.14.19.17). Catalysed by sphingolipid 4-desaturase/C4-monooxygenase: 103486276.
5. N-Acylsphingosine <=> Sphingosine. N-Acylsphingosine + H2O <=> Fatty acid + Sphingosine (R01494, EC 3.5.1.23). Catalysed by neutral ceramidase: 103497106, 103502048, 103502652.

N-glycan precursor trimming (module M00073, complete in this genome):
1. (Glc)3 (GlcNAc)2 (Man)9 (Asn)1 <=> (Glc)2 (GlcNAc)2 (Man)9 (Asn)1. H2O + G00009 <=> beta-D-Glucose + G00171 (R05979, EC 3.2.1.106). Catalysed by mannosyl-oligosaccharide glucosidase: 103488898.
2. (Glc)2 (GlcNAc)2 (Man)9 (Asn)1 <=> (Glc)1 (GlcNAc)2 (Man)9 (Asn)1. H2O + G00171 <=> D-Glucose + G00010 (R05980, EC 3.2.1.207). Catalysed by mannosyl-oligosaccharide alpha-1,3-glucosidase: 103499585.
3. (Glc)1 (GlcNAc)2 (Man)9 (Asn)1 <=> (GlcNAc)2 (Man)9 (Asn)1. H2O + G00010 <=> D-Glucose + G00011 (R05981, EC 3.2.1.207). Catalysed by mannosyl-oligosaccharide alpha-1,3-glucosidase: 103499585.
4. (GlcNAc)2 (Man)9 (Asn)1 <=> (GlcNAc)2 (Man)8 (Asn)1. H2O + G00011 <=> D-Mannose + G10694 (R06722, EC 3.2.1.209). Catalysed by endoplasmic reticulum Man9GlcNAc2 1,2-alpha-mannosidase: 103484372.
5. (GlcNAc)2 (Man)8 (Asn)1 <=> (GlcNAc)2 (Man)5 (Asn)1. G10694 + 3 H2O <=> G00012 + 3 D-Mannose (R12479, EC 3.2.1.113). Catalysed by mannosyl-oligosaccharide alpha-1,2-mannosidase: 103500624.

Glycogen biosynthesis, glucose-1P => glycogen/starch (module M00854, complete in this genome):
1. D-Glucose 1-phosphate <=> UDP-glucose. UTP + D-Glucose 1-phosphate <=> Diphosphate + UDP-glucose (R00289, EC 2.7.7.64, 2.7.7.9). Catalysed by UTP--glucose-1-phosphate uridylyltransferase: 103488391, 103496813; UDP-sugar pyrophosphorylase: 103485690; UTP---glucose-1-phosphate uridylyltransferase: 103485587.
2. UDP-glucose <=> Amylose. UDP-glucose + Amylose <=> UDP + Amylose (R00292, EC 2.4.1.242). Catalysed by granule-bound starch synthase: 103482870.
3. From the substrate of step 1: D-Glucose 1-phosphate <=> ADP-glucose. ATP + D-Glucose 1-phosphate <=> Diphosphate + ADP-glucose (R00948, EC 2.7.7.27). Catalysed by glucose-1-phosphate adenylyltransferase: 103483730, 103497941, 103499687, 103500489, MLF2 (103503927).
4. ADP-glucose <=> Amylose. ADP-glucose + Amylose <=> ADP + Amylose (R02421, EC 2.4.1.21, 2.4.1.242). Catalysed by starch synthase: 103484387, 103484900, 103485270, 103486994; granule-bound starch synthase: 103482870.
5. Amylose <=> Starch (R02110, EC 2.4.1.18). Catalysed by 1,4-alpha-glucan branching enzyme: 103486585, 103490131, 103502624.

Molybdenum cofactor biosynthesis, GTP => molybdenum cofactor (module M00880, complete in this genome):
1. GTP <=> (8S)-3',8-Cyclo-7,8-dihydroguanosine 5'-triphosphate. GTP + S-Adenosyl-L-methionine + Reduced acceptor <=> (8S)-3',8-Cyclo-7,8-dihydroguanosine 5'-triphosphate + 5'-Deoxyadenosine + L-Methionine + Acceptor (R09394, EC 4.1.99.22). Catalysed by GTP 3',8-cyclase: 103499881.
2. (8S)-3',8-Cyclo-7,8-dihydroguanosine 5'-triphosphate <=> Precursor Z. (8S)-3',8-Cyclo-7,8-dihydroguanosine 5'-triphosphate + H2O <=> Precursor Z + Diphosphate (R11372, EC 4.6.1.17). Catalysed by cyclic pyranopterin monophosphate synthase: 103500462.
3. Precursor Z <=> Molybdopterin. Precursor Z + 2 Thiocarboxy-[sulfur-carrier protein] <=> Molybdopterin + 2 Sulfur-carrier protein (R09395, EC 2.8.1.12). Catalysed by molybdopterin synthase catalytic subunit: 103491449.
4. Molybdopterin <=> Adenylated molybdopterin. ATP + Molybdopterin <=> Diphosphate + Adenylated molybdopterin (R09726, EC 2.7.7.75). Catalysed by gephyrin: 103492442.
5. Adenylated molybdopterin <=> Molybdoenzyme molybdenum cofactor. Adenylated molybdopterin + Molybdate <=> Molybdoenzyme molybdenum cofactor + AMP + H2O (R09735, EC 2.10.1.1). Catalysed by gephyrin: 103492442.

Adenine ribonucleotide biosynthesis, IMP => ADP,ATP (module M00049, complete in this genome):
1. IMP <=> N6-(1,2-Dicarboxyethyl)-AMP. GTP + IMP + L-Aspartate <=> GDP + Orthophosphate + N6-(1,2-Dicarboxyethyl)-AMP (R01135, EC 6.3.4.4). Catalysed by adenylosuccinate synthase: 103486156.
2. N6-(1,2-Dicarboxyethyl)-AMP <=> AMP. N6-(1,2-Dicarboxyethyl)-AMP <=> Fumarate + AMP (R01083, EC 4.3.2.2). Catalysed by adenylosuccinate lyase: 103501418.
3. AMP <=> ADP. ATP + AMP <=> 2 ADP (R00127, EC 2.7.4.3). Catalysed by adenylate kinase: 103484267, 103488737, 103489725, 103491775, 103496552, 103496638, 103502339; adenylate kinase: 103501927.
4. ADP <=> ATP. ATP + NDP <=> ADP + Nucleoside triphosphate (R00331, EC 2.7.4.6). Catalysed by nucleoside-diphosphate kinase: 103483100, 103484201, 103493101.

Abscisic acid biosynthesis, plants, 9'-cis-neoxanthin/9-cis-violaxanthin => abscisic acid (module M00372, complete in this genome):
1. 9'-cis-Neoxanthin <=> Xanthoxin. 9'-cis-Neoxanthin + Oxygen <=> Xanthoxin + C25-Allenic-apo-aldehyde (R06952, EC 1.13.11.51). Catalysed by 9-cis-epoxycarotenoid dioxygenase: 103484361, 103489449, 103493037, 103499487, 103503120.
2. New starting compound: 9-cis-Violaxanthin <=> Xanthoxin. 9-cis-Violaxanthin + Oxygen <=> Xanthoxin + C25-Epoxy-apo-aldehyde (R06953, EC 1.13.11.51). Catalysed by 9-cis-epoxycarotenoid dioxygenase: 103484361, 103489449, 103493037, 103499487, 103503120.
3. Xanthoxin <=> Abscisic aldehyde. Xanthoxin + NAD+ <=> Abscisic aldehyde + NADH + H+ (R06954, EC 1.1.1.288). Catalysed by xanthoxin dehydrogenase: 103503321.
4. Abscisic aldehyde <=> Abscisate. Abscisic aldehyde + H2O + Oxygen <=> Abscisate + Hydrogen peroxide (R06957, EC 1.2.3.14). Catalysed by abscisic-aldehyde oxidase: 103491623, 103491625.

C4-dicarboxylic acid cycle, NADP - malic enzyme type (module M00172, complete in this genome):
1. Phosphoenolpyruvate <=> Oxaloacetate. Reaction R00345 (103495501, 103501810, 103504604), as in step 1 of module M00171.
2. Oxaloacetate <=> (S)-Malate. (S)-Malate + NADP+ <=> Oxaloacetate + NADPH + H+ (R00343, EC 1.1.1.82). Catalysed by malate dehydrogenase (NADP+): 103489426.
3. (S)-Malate <=> Pyruvate + CO2. (S)-Malate + NADP+ <=> Pyruvate + CO2 + NADPH + H+ (R00216, EC 1.1.1.40). Catalysed by malate dehydrogenase (oxaloacetate-decarboxylating)(NADP+): 103488170, 103489969, 103492256, 103500782.
4. Pyruvate <=> Phosphoenolpyruvate. Reaction R00206 (103483770), as in step 8 of module M00171.

Glycine cleavage system (module M00621, complete in this genome):
1. Glycine + Lipoylprotein <=> [Protein]-S8-aminomethyldihydrolipoyllysine + CO2 (R03425, EC 1.4.4.2). Catalysed by glycine cleavage system P protein (glycine dehydrogenase): 103487785.
2. [Protein]-S8-aminomethyldihydrolipoyllysine + Tetrahydrofolate <=> Dihydrolipoylprotein + 5,10-Methylenetetrahydrofolate + Ammonia (R04125, EC 2.1.2.10). Catalysed by glycine cleavage system T protein (aminomethyltransferase): 103485188.
3. Dihydrolipoylprotein <=> Lipoylprotein. Dihydrolipoylprotein + NAD+ <=> Lipoylprotein + NADH + H+ (R03815, EC 1.8.1.4). Catalysed by dihydrolipoyl dehydrogenase: 103483908, 103497765, 103497796.
4. From the substrate of step 2: Glycine + Tetrahydrofolate <=> Ammonia + 5,10-Methylenetetrahydrofolate. Reaction R01221 (103487785, 103483908, 103497765, 103497796, 103485188, 103498256, 103503516), as in step 10 of module M00532.

Leucine biosynthesis, 2-oxoisovalerate => 2-oxoisocaproate (module M00432, complete in this genome):
1. 3-Methyl-2-oxobutanoic acid + Acetyl-CoA <=> alpha-Isopropylmalate. alpha-Isopropylmalate + CoA <=> Acetyl-CoA + 3-Methyl-2-oxobutanoic acid + H2O (R01213, EC 2.3.3.13). Catalysed by 2-isopropylmalate synthase: 103496846.
2. alpha-Isopropylmalate => (2R,3S)-3-Isopropylmalate. alpha-Isopropylmalate <=> 2-Isopropylmaleate + H2O (R03968, EC 4.2.1.33). Catalysed by 3-isopropylmalate/(R)-2-methylmalate dehydratase large subunit: 103503487; 3-isopropylmalate/(R)-2-methylmalate dehydratase small subunit: 103482595. Then: (2R,3S)-3-Isopropylmalate <=> 2-Isopropylmaleate + H2O (R04001, EC 4.2.1.33). Catalysed by 3-isopropylmalate/(R)-2-methylmalate dehydratase large subunit: 103503487; 3-isopropylmalate/(R)-2-methylmalate dehydratase small subunit: 103482595.
3. (2R,3S)-3-Isopropylmalate <=> 4-Methyl-2-oxopentanoate. (2R,3S)-3-Isopropylmalate + NAD+ <=> (2S)-2-Isopropyl-3-oxosuccinate + NADH + H+ (R04426, EC 1.1.1.85). Catalysed by 3-isopropylmalate dehydrogenase: 103494678. Then: 4-Methyl-2-oxopentanoate + CO2 <=> (2S)-2-Isopropyl-3-oxosuccinate (R01652). Non-enzymatic.

Fatty acid biosynthesis, initiation (module M00082, complete in this genome):
1. Acetyl-CoA <=> Malonyl-CoA. ATP + Acetyl-CoA + HCO3- <=> ADP + Orthophosphate + Malonyl-CoA (R00742, EC 6.4.1.2). Catalysed by acetyl-CoA carboxylase, biotin carboxylase subunit: 103491380; acetyl-CoA carboxylase carboxyl transferase subunit alpha: 103483284, 103490986; acetyl-CoA carboxylase carboxyl transferase subunit beta: accD (11123094); acetyl-CoA carboxylase biotin carboxyl carrier protein: 103492902, 103496408; acetyl-CoA carboxylase / biotin carboxylase 1: 103499285.
2. Malonyl-CoA <=> Malonyl-[acyl-carrier protein]. Malonyl-CoA + Acyl-carrier protein <=> CoA + Malonyl-[acyl-carrier protein] (R01626, EC 2.3.1.39). Catalysed by [acyl-carrier-protein] S-malonyltransferase: 103497045.
3. From the substrate of step 1: Acetyl-CoA <=> Acetyl-[acyl-carrier protein]. Reaction R01624. No gene is listed for this step.
4. Acetyl-[acyl-carrier protein] + Malonyl-[acyl-carrier protein] <=> Acetoacetyl-[acp]. Reaction R04355 (103487541, 103492394, 103496342), as in step 1 of module M00083.
Alternative to steps 3-4: Acetyl-CoA + Malonyl-[acyl-carrier protein] <=> Acetoacetyl-[acp]. Acetyl-CoA + Malonyl-[acyl-carrier protein] <=> Acetoacetyl-[acp] + CoA + CO2 (R10707, EC 2.3.1.180). Catalysed by 3-oxoacyl-[acyl-carrier-protein] synthase III: 103482638.

Triacylglycerol biosynthesis (module M00089, complete in this genome):
1. sn-Glycerol 3-phosphate <=> 1-Acyl-sn-glycerol 3-phosphate. sn-Glycerol 3-phosphate + Acyl-CoA <=> 1-Acyl-sn-glycerol 3-phosphate + CoA (R00851, EC 2.3.1.15). Catalysed by glycerol-3-phosphate O-acyltransferase: 103503574; glycerol-3-phosphate O-acyltransferase 3/4: 103490221; glycerol-3-phosphate acyltransferase: 103486314, 103491396, 103492740, 103497712, 103500232.
2. 1-Acyl-sn-glycerol 3-phosphate <=> Phosphatidate. Phosphatidate + CoA <=> 1-Acyl-sn-glycerol 3-phosphate + Acyl-CoA (R02241, EC 2.3.1.51). Catalysed by 1-acyl-sn-glycerol-3-phosphate acyltransferase: 103486104; lysocardiolipin and lysophospholipid acyltransferase: 103487944, 103489613; lysophospholipid acyltransferase: 103490988; lysophosphatidic acid acyltransferase / lysophosphatidylinositol acyltransferase: 103486800, 103492029; TAG lipase / steryl ester hydrolase / phospholipase A2 / LPA acyltransferase: 103497252.
3. Phosphatidate <=> 1,2-Diacyl-sn-glycerol. Phosphatidate + H2O <=> 1,2-Diacyl-sn-glycerol + Orthophosphate (R02239, EC 3.1.3.4). Catalysed by phosphatidate phosphatase LPIN: 103486421, 103487900, 103489820.
4. 1,2-Diacyl-sn-glycerol <=> Triacylglycerol. Triacylglycerol + CoA <=> 1,2-Diacyl-sn-glycerol + Acyl-CoA (R02251, EC 2.3.1.20). Catalysed by diacylglycerol O-acyltransferase 1: 103498593; diacylglycerol O-acyltransferase 2, plant: 103490635; diacylglycerol O-acyltransferase 3, plant: 103483927; diacylglycerol/phytol O-acyltransferase: 103491832, 103495788.

Lipoic acid biosynthesis, plants and bacteria, octanoyl-ACP => dihydrolipoyl-E2/H (module M00881, complete in this genome):
1. Octanoyl-[acp] <=> [Lipoyl-carrier protein E2]-N6-octanoyl-L-lysine. Octanoyl-[acp] + Lipoyl-carrier protein E2 <=> [Lipoyl-carrier protein E2]-N6-octanoyl-L-lysine + Acyl-carrier protein (R12427, EC 2.3.1.181). Catalysed by lipoyl(octanoyl) transferase: 103489357.
2. [Lipoyl-carrier protein E2]-N6-octanoyl-L-lysine <=> Enzyme N6-(dihydrolipoyl)lysine. [Lipoyl-carrier protein E2]-N6-octanoyl-L-lysine + [Fe-S] cluster scaffold protein carrying a [4Fe-4S]2+ cluster + 2 S-Adenosyl-L-methionine + 2 Reduced [2Fe-2S] ferredoxin + 8 H+ <=> Enzyme N6-(dihydrolipoyl)lysine + [Fe-S] cluster scaffold protein + 2 Hydrogen sulfide + 4 Fe2+ + 2 L-Methionine + 2 5'-Deoxyadenosine + 2 Oxidized [2Fe-2S] ferredoxin (R12423, EC 2.8.1.8). Catalysed by lipoyl synthase: 103488790, 103495529.
3. From the substrate of step 1: Octanoyl-[acp] <=> [Glycine cleavage system H]-N6-octanoyl-L-lysine. Octanoyl-[acp] + Glycine cleavage system H <=> [Glycine cleavage system H]-N6-octanoyl-L-lysine + Acyl-carrier protein (R12428, EC 2.3.1.181). Catalysed by lipoyl(octanoyl) transferase: 103489357; lipoyl(octanoyl) transferase 2: 103492510.
4. [Glycine cleavage system H]-N6-octanoyl-L-lysine <=> Dihydrolipoylprotein. [Glycine cleavage system H]-N6-octanoyl-L-lysine + [Fe-S] cluster scaffold protein carrying a [4Fe-4S]2+ cluster + 2 S-Adenosyl-L-methionine + 2 Reduced [2Fe-2S] ferredoxin + 8 H+ <=> Dihydrolipoylprotein + [Fe-S] cluster scaffold protein + 2 Hydrogen sulfide + 4 Fe2+ + 2 L-Methionine + 2 5'-Deoxyadenosine + 2 Oxidized [2Fe-2S] ferredoxin (R12424, EC 2.8.1.8). Catalysed by lipoyl synthase: 103488790, 103495529.

UDP-GlcNAc biosynthesis, eukaryotes, Fru-6P => UDP-GlcNAc (module M00892, complete in this genome):
1. D-Fructose 6-phosphate <=> D-Glucosamine 6-phosphate. L-Glutamine + D-Fructose 6-phosphate <=> L-Glutamate + D-Glucosamine 6-phosphate (R00768, EC 2.6.1.16). Catalysed by glutamine---fructose-6-phosphate transaminase (isomerizing): 103485798.
2. D-Glucosamine 6-phosphate <=> N-Acetyl-D-glucosamine 6-phosphate. Acetyl-CoA + D-Glucosamine 6-phosphate <=> CoA + N-Acetyl-D-glucosamine 6-phosphate (R02058, EC 2.3.1.4). Catalysed by glucosamine-phosphate N-acetyltransferase: 103486610.
3. N-Acetyl-D-glucosamine 6-phosphate <=> N-Acetyl-alpha-D-glucosamine 1-phosphate (R08193, EC 5.4.2.3). Catalysed by phosphoacetylglucosamine mutase: 103492153.
4. N-Acetyl-alpha-D-glucosamine 1-phosphate <=> UDP-N-acetyl-alpha-D-glucosamine. UTP + N-Acetyl-alpha-D-glucosamine 1-phosphate <=> Diphosphate + UDP-N-acetyl-alpha-D-glucosamine (R00416, EC 2.7.7.23). Catalysed by UDP-N-acetylglucosamine/UDP-N-acetylgalactosamine diphosphorylase: 103484264.

Phenylalanine biosynthesis, chorismate => arogenate => phenylalanine (module M00910, complete in this genome):
1. Chorismate <=> Prephenate (R01715, EC 5.4.99.5). Catalysed by chorismate mutase: 103486967, 103493750, 103498516.
2. Prephenate <=> L-Arogenate. Oxaloacetate + L-Arogenate <=> L-Aspartate + Prephenate (R01731, EC 2.6.1.78). Catalysed by bifunctional aspartate aminotransferase and glutamate/aspartate-prephenate aminotransferase: 103494808. Alternatively: L-Arogenate + 2-Oxoglutarate <=> Prephenate + L-Glutamate (R07276, EC 2.6.1.79). Catalysed by bifunctional aspartate aminotransferase and glutamate/aspartate-prephenate aminotransferase: 103494808.
3. L-Arogenate <=> L-Phenylalanine. L-Arogenate <=> L-Phenylalanine + H2O + CO2 (R00691, EC 4.2.1.51, 4.2.1.91). Catalysed by arogenate/prephenate dehydratase: 103484619, 103495967, 103497967, 103500446, 103501911, 103502130.

Proline metabolism (module M00972, complete in this genome):
1. L-Ornithine <=> L-Glutamate 5-semialdehyde. L-Ornithine + 2-Oxoglutarate <=> L-Glutamate 5-semialdehyde + L-Glutamate (R00667, EC 2.6.1.13). Catalysed by ornithine--oxo-acid transaminase: 103487792.
2. L-Glutamate 5-semialdehyde <=> (S)-1-Pyrroline-5-carboxylate. L-Glutamate 5-semialdehyde <=> (S)-1-Pyrroline-5-carboxylate + H2O (R03314). Non-enzymatic.
3. (S)-1-Pyrroline-5-carboxylate <=> L-Proline. L-Proline + NAD+ <=> (S)-1-Pyrroline-5-carboxylate + NADH + H+ (R01248, EC 1.5.1.2). Catalysed by pyrroline-5-carboxylate reductase: 103495803. Alternatively: L-Proline + NADP+ <=> (S)-1-Pyrroline-5-carboxylate + NADPH + H+ (R01251, EC 1.5.1.2). Catalysed by pyrroline-5-carboxylate reductase: 103495803.
4. L-Proline <=> (S)-1-Pyrroline-5-carboxylate. L-Proline + Quinone <=> (S)-1-Pyrroline-5-carboxylate + Hydroquinone (R01253, EC 1.5.5.2). Catalysed by proline dehydrogenase: 103498577.

Thiamine salvage pathway, HMP/HET => TMP (module M00899, complete in this genome):
1. 5-(2-Hydroxyethyl)-4-methylthiazole <=> 4-Methyl-5-(2-phosphooxyethyl)thiazole. ATP + 5-(2-Hydroxyethyl)-4-methylthiazole <=> ADP + 4-Methyl-5-(2-phosphooxyethyl)thiazole (R04448, EC 2.7.1.50). Catalysed by hydroxyethylthiazole kinase: 103483515.
2. New starting compound: 4-Amino-5-hydroxymethyl-2-methylpyrimidine <=> 4-Amino-2-methyl-5-(phosphooxymethyl)pyrimidine. ATP + 4-Amino-5-hydroxymethyl-2-methylpyrimidine <=> ADP + 4-Amino-2-methyl-5-(phosphooxymethyl)pyrimidine (R03471, EC 2.7.1.49). Catalysed by hydroxymethylpyrimidine kinase / phosphomethylpyrimidine kinase / thiamine-phosphate diphosphorylase: 103499122.
3. 4-Amino-2-methyl-5-(phosphooxymethyl)pyrimidine <=> 4-Amino-5-hydroxymethyl-2-methylpyrimidine diphosphate. Reaction R04509 (103499122), as in step 4 of module M00897.
4. 4-Amino-5-hydroxymethyl-2-methylpyrimidine diphosphate + 4-Methyl-5-(2-phosphooxyethyl)thiazole <=> Thiamin monophosphate. 4-Amino-5-hydroxymethyl-2-methylpyrimidine diphosphate + 4-Methyl-5-(2-phosphooxyethyl)thiazole <=> Diphosphate + Thiamin monophosphate (R03223, EC 2.5.1.3). Catalysed by hydroxymethylpyrimidine kinase / phosphomethylpyrimidine kinase / thiamine-phosphate diphosphorylase: 103499122.

Lutein biosynthesis, plants, lycopene => lutein (module M01040, complete in this genome):
1. Lycopene <=> delta-Carotene (R06963, EC 5.5.1.18). Catalysed by lycopene epsilon-cyclase: 103498607.
2. delta-Carotene <=> alpha-Carotene (R06962, EC 5.5.1.19). Catalysed by lycopene beta-cyclase: 103497264.
3. alpha-Carotene <=> Zeinoxanthin. alpha-Carotene + 2 Reduced ferredoxin + H+ + Oxygen <=> Zeinoxanthin + 2 Oxidized ferredoxin + H2O (R07530, EC 1.14.15.24, 1.14.-.-). Catalysed by beta-carotene 3-hydroxylase: 103482780, 103484113; beta-ring hydroxylase: 103491836.
4. Zeinoxanthin <=> Lutein. Zeinoxanthin + [Reduced NADPH---hemoprotein reductase] + Oxygen <=> Lutein + [Oxidized NADPH---hemoprotein reductase] + H2O (R07531, EC 1.14.14.158). Catalysed by carotenoid epsilon hydroxylase: 103500849.

Xanthophyll cycle (module M01046, complete in this genome):
1. Violaxanthin <=> Antheraxanthin. Violaxanthin + Ascorbate <=> Antheraxanthin + Dehydroascorbate + H2O (R07178, EC 1.23.5.1). Catalysed by violaxanthin de-epoxidase: 103485865.
2. Antheraxanthin <=> Zeaxanthin. Antheraxanthin + Ascorbate <=> Zeaxanthin + Dehydroascorbate + H2O (R07179, EC 1.23.5.1). Catalysed by violaxanthin de-epoxidase: 103485865.
3. Zeaxanthin <=> Antheraxanthin. Zeaxanthin + 2 Reduced ferredoxin + 2 H+ + Oxygen <=> Antheraxanthin + 2 Oxidized ferredoxin + H2O (R06946, EC 1.14.15.21). Catalysed by zeaxanthin epoxidase: 103497391.
4. Antheraxanthin <=> Violaxanthin. Antheraxanthin + 2 Reduced ferredoxin + 2 H+ + Oxygen <=> Violaxanthin + 2 Oxidized ferredoxin + H2O (R06947, EC 1.14.15.21). Catalysed by zeaxanthin epoxidase: 103497391.

Zeaxanthin biosynthesis, lycopene => beta-carotene => zeaxanthin (module M01045, complete in this genome):
1. Lycopene <=> gamma-Carotene (R05341, EC 5.5.1.19). Catalysed by lycopene beta-cyclase: 103497264.
2. gamma-Carotene <=> beta-Carotene (R03824, EC 5.5.1.19). Catalysed by lycopene beta-cyclase: 103497264.
3. beta-Carotene => beta-Cryptoxanthin. beta-Carotene + 2 Reduced ferredoxin + H+ + Oxygen <=> beta-Cryptoxanthin + 2 Oxidized ferredoxin + H2O (R07558, EC 1.14.15.24, 1.14.-.-). Catalysed by beta-carotene 3-hydroxylase: 103482780, 103484113; beta-ring hydroxylase: 103491836.
4. beta-Cryptoxanthin => Zeaxanthin. beta-Cryptoxanthin + 2 Reduced ferredoxin + H+ + Oxygen <=> Zeaxanthin + 2 Oxidized ferredoxin + H2O (R07559, EC 1.14.15.24, 1.14.-.-). Catalysed by beta-carotene 3-hydroxylase: 103482780, 103484113; beta-ring hydroxylase: 103491836.

Serine biosynthesis, glycerate-3P => serine (module M00020, complete in this genome):
1. 3-Phospho-D-glycerate <=> 3-Phosphonooxypyruvate. 3-Phospho-D-glycerate + NAD+ <=> 3-Phosphonooxypyruvate + NADH + H+ (R01513, EC 1.1.1.95). Catalysed by D-3-phosphoglycerate dehydrogenase / 2-oxoglutarate reductase: 103496183, 103501977.
2. 3-Phosphonooxypyruvate <=> O-Phospho-L-serine. O-Phospho-L-serine + 2-Oxoglutarate <=> 3-Phosphonooxypyruvate + L-Glutamate (R04173, EC 2.6.1.52). Catalysed by phosphoserine aminotransferase: 103490655.
3. O-Phospho-L-serine <=> L-Serine. O-Phospho-L-serine + H2O <=> L-Serine + Orthophosphate (R00582, EC 3.1.3.3). Catalysed by phosphoserine phosphatase: 103494043.

GABA (gamma-Aminobutyrate) shunt (module M00027, complete in this genome):
1. L-Glutamate <=> 4-Aminobutanoate. L-Glutamate <=> 4-Aminobutanoate + CO2 (R00261, EC 4.1.1.15). Catalysed by glutamate decarboxylase: 103501361, 103502192, 103504126.
2. 4-Aminobutanoate <=> Succinate semialdehyde. 4-Aminobutanoate + Pyruvate <=> Succinate semialdehyde + L-Alanine (R10178, EC 2.6.1.96). Catalysed by 4-aminobutyrate---pyruvate transaminase: 103493051, 103493054, 103502504.
3. Succinate semialdehyde <=> Succinate. Succinate semialdehyde + NAD+ + H2O <=> Succinate + NADH + H+ (R00713, EC 1.2.1.24). Catalysed by succinate-semialdehyde dehydrogenase, mitochondrial: 103496279.

Ethylene biosynthesis, methionine => ethylene (module M00368, complete in this genome):
1. L-Methionine <=> S-Adenosyl-L-methionine. Reaction R00177 (103489895, 103499979, 103500826), as in step 1 of module M00034.
2. S-Adenosyl-L-methionine <=> 1-Aminocyclopropane-1-carboxylate. S-Adenosyl-L-methionine <=> 1-Aminocyclopropane-1-carboxylate + 5'-Methylthioadenosine (R00179, EC 4.4.1.14). Catalysed by 1-aminocyclopropane-1-carboxylate synthase: 103484881, 103488536, 103492295; 1-aminocyclopropane-1-carboxylate synthase 1/2/6: 103493143, 103497687.
3. 1-Aminocyclopropane-1-carboxylate <=> Ethylene. 1-Aminocyclopropane-1-carboxylate + Ascorbate + Oxygen <=> Ethylene + Cyanide ion + Dehydroascorbate + CO2 + 2 H2O (R07214, EC 1.14.17.4). Catalysed by aminocyclopropanecarboxylate oxidase: 103484645, 103487610, 103491357, 103496355, 103498449.

C10-C20 isoprenoid biosynthesis, bacteria (module M00364, complete in this genome):
1. Dimethylallyl diphosphate + Isopentenyl diphosphate <=> Geranyl diphosphate. Dimethylallyl diphosphate + Isopentenyl diphosphate <=> Diphosphate + Geranyl diphosphate (R01658, EC 2.5.1.1). Catalysed by farnesyl diphosphate synthase: 103501271, 103501295; geranylgeranyl diphosphate synthase, type II: 103484704, 103490255, 103497469; geranyl diphosphate synthase: 103484344.
2. Geranyl diphosphate + Isopentenyl diphosphate <=> trans,trans-Farnesyl diphosphate. Geranyl diphosphate + Isopentenyl diphosphate <=> Diphosphate + trans,trans-Farnesyl diphosphate (R02003, EC 2.5.1.10). Catalysed by farnesyl diphosphate synthase: 103501271, 103501295; geranylgeranyl diphosphate synthase, type II: 103484704, 103490255, 103497469.
3. trans,trans-Farnesyl diphosphate + Isopentenyl diphosphate <=> Geranylgeranyl diphosphate. trans,trans-Farnesyl diphosphate + Isopentenyl diphosphate <=> Diphosphate + Geranylgeranyl diphosphate (R02061, EC 2.5.1.29). Catalysed by geranylgeranyl diphosphate synthase, type II: 103484704, 103490255, 103497469.

Inositol phosphate metabolism, Ins(1,3,4)P3 => phytate (module M00132, complete in this genome):
1. 1D-myo-Inositol 1,3,4-trisphosphate <=> 1D-myo-Inositol 1,3,4,6-tetrakisphosphate. ATP + 1D-myo-Inositol 1,3,4-trisphosphate <=> ADP + 1D-myo-Inositol 1,3,4,6-tetrakisphosphate (R03429, EC 2.7.1.159). Catalysed by inositol-1,3,4-trisphosphate 5/6-kinase / inositol-tetrakisphosphate 1-kinase: 103488158, 103490768, 103498372, 103498455, 103503561; inositol-1,3,4-trisphosphate 5/6-kinase: 103495365.
2. 1D-myo-Inositol 1,3,4,6-tetrakisphosphate <=> 1D-myo-Inositol 1,3,4,5,6-pentakisphosphate. ATP + 1D-myo-Inositol 1,3,4,6-tetrakisphosphate <=> ADP + 1D-myo-Inositol 1,3,4,5,6-pentakisphosphate (R03478, EC 2.7.1.140). Catalysed by inositol-polyphosphate multikinase: 103494615.
3. 1D-myo-Inositol 1,3,4,5,6-pentakisphosphate <=> Phytic acid. Phytic acid + ADP <=> 1D-myo-Inositol 1,3,4,5,6-pentakisphosphate + ATP (R05202, EC 2.7.1.158). Catalysed by inositol-pentakisphosphate 2-kinase: 103487989, 103503921.

Proline biosynthesis, glutamate => proline (module M00015, complete in this genome):
1. L-Glutamate <=> L-Glutamyl 5-phosphate. ATP + L-Glutamate <=> ADP + L-Glutamyl 5-phosphate (R00239, EC 2.7.2.11). Catalysed by delta-1-pyrroline-5-carboxylate synthetase: 103485529, 103486360.
2. L-Glutamyl 5-phosphate <=> L-Glutamate 5-semialdehyde. L-Glutamate 5-semialdehyde + Orthophosphate + NADP+ <=> L-Glutamyl 5-phosphate + NADPH + H+ (R03313, EC 1.2.1.41). Catalysed by delta-1-pyrroline-5-carboxylate synthetase: 103485529, 103486360.
3. L-Glutamate 5-semialdehyde <=> (S)-1-Pyrroline-5-carboxylate. L-Glutamate 5-semialdehyde <=> (S)-1-Pyrroline-5-carboxylate + H2O (R03314). Non-enzymatic.
4. (S)-1-Pyrroline-5-carboxylate <=> L-Proline. Reaction R01251 (103495803), as in step 3 of module M00972.

Acylglycerol degradation (module M00098, complete in this genome):
1. Triacylglycerol <=> 1,2-Diacyl-sn-glycerol. Triacylglycerol + H2O <=> 1,2-Diacyl-sn-glycerol + Fatty acid (R02250, EC 3.1.1.3). Catalysed by TAG lipase / steryl ester hydrolase / phospholipase A2 / LPA acyltransferase: 103497252.
2. 1,2-Diacyl-sn-glycerol <=> 1-Acylglycerol. 1,2-Diacyl-sn-glycerol + H2O <=> 1-Acylglycerol + Fatty acid (R02687, EC 3.1.1.3). Catalysed by TAG lipase / steryl ester hydrolase / phospholipase A2 / LPA acyltransferase: 103497252.
3. 1-Acylglycerol <=> Glycerol. 1-Acylglycerol + H2O <=> Glycerol + Fatty acid (R01351, EC 3.1.1.23). Catalysed by acylglycerol lipase: 103485302, 103486137, 103500180, 103504541.

Betaine biosynthesis, choline => betaine (module M00555, complete in this genome):
1. Choline <=> Betaine aldehyde. Choline + Oxygen + 2 Reduced ferredoxin + 2 H+ <=> Betaine aldehyde + 2 H2O + 2 Oxidized ferredoxin (R07409, EC 1.14.15.7). Catalysed by choline monooxygenase: 103487183.
2. Betaine aldehyde <=> Betaine. Betaine aldehyde + NAD+ + H2O <=> Betaine + NADH + 2 H+ (R02565, EC 1.2.1.8). Catalysed by betaine-aldehyde dehydrogenase: 103493941; aldehyde dehydrogenase family 7 member A1: 103500684. Alternatively: Betaine aldehyde + NADP+ + H2O <=> Betaine + NADPH + 2 H+ (R02566, EC 1.2.1.8). Catalysed by betaine-aldehyde dehydrogenase: 103493941; aldehyde dehydrogenase family 7 member A1: 103500684.

Assimilatory nitrate reduction, nitrate => ammonia (module M00531, complete in this genome):
1. Nitrate <=> Nitrite. Nitrite + NAD+ + H2O <=> Nitrate + NADH + H+ (R00794, EC 1.7.1.1, 1.7.1.2). Catalysed by nitrate reductase (NAD(P)H): 103487560, 103499266. Alternatively: Nitrite + NADP+ + H2O <=> Nitrate + NADPH + H+ (R00796, EC 1.7.1.2, 1.7.1.3). Catalysed by nitrate reductase (NAD(P)H): 103487560, 103499266.
2. Nitrite <=> Ammonia. Ammonia + 2 H2O + 6 Oxidized ferredoxin <=> Nitrite + 6 Reduced ferredoxin + 6 H+ (R00790, EC 1.7.7.1). Catalysed by ferredoxin-nitrite reductase: 103496153.

Pectin degradation (module M00081, complete in this genome):
1. Pectin <=> Pectate. Pectin + n H2O <=> n Methanol + Pectate (R02362, EC 3.1.1.11). Catalysed by pectinesterase: 103482536, 103483369, 103483370, 103483865, 103483986, 103484595, 103487980, 103489353, 103490630, 103491453, 103491454, 103492140, 103492141, 103492268, 103492397, 103492791, 103492792, 103493398, 103497470, 103497582, 103497833, 103498742, 103499204, 103499678, 103500003, 103500802, 103501278, 103502900, 103503212, 103503231, 103503419, 103503665, 103503798, 103503817, 103504549, 107990290.
2. Pectate <=> Digalacturonate. Pectate + H2O <=> Digalacturonate + Pectate (R02360, EC 3.2.1.15). Catalysed by polygalacturonase: 103487102, 103487206, 103487271, 103487500, 103490378, 103491984, 103492067, MPG2 (103493318), 103494869, 103497273, 103498735, 103499261, 103499335, 103499553, MPG3 (103499931), 103500316, 103503343, 107990323, 127143788, 127145950, 127145951, 127145952, 127145955, 127147206, 127147284, 127148086, 127148087, 127148088, 127148259, 127148260, 127148261, 127148262, 127148264, 127148265, 127148266, 127148267, 127148268, 127148269.
3. Digalacturonate <=> D-Galacturonate. Digalacturonate + H2O <=> 2 D-Galacturonate (R07413, EC 3.2.1.67). Catalysed by galacturan 1,4-alpha-galacturonidase: 103483868, 103484202, 103485719, 103488989, 103491147, 103491498, 103492566, 103492794, 103492867, 103493242, 103495658, 103495704, 103500536, 103500563, 103503427, 103504322, 103504477, 127144077, 127148590, 127148592, 127148599.

Phosphatidylethanolamine (PE) biosynthesis, ethanolamine => PE (module M00092, complete in this genome):
1. Ethanolamine <=> Ethanolamine phosphate. ATP + Ethanolamine <=> ADP + Ethanolamine phosphate (R01468, EC 2.7.1.82). Catalysed by ethanolamine kinase: 103501288; choline/ethanolamine kinase: 103489532, 103500399.
2. Ethanolamine phosphate <=> CDP-ethanolamine. CTP + Ethanolamine phosphate <=> Diphosphate + CDP-ethanolamine (R02038, EC 2.7.7.14). Catalysed by ethanolamine-phosphate cytidylyltransferase: 103486215, 103494210.
3. CDP-ethanolamine <=> Phosphatidylethanolamine. CDP-ethanolamine + 1,2-Diacyl-sn-glycerol <=> CMP + Phosphatidylethanolamine (R02057, EC 2.7.8.1). Catalysed by ethanolaminephosphotransferase: 103489221, 103501264.

Arginine biosynthesis, ornithine => arginine (module M00844, complete in this genome):
1. Carbamoyl phosphate + L-Ornithine <=> L-Citrulline. Carbamoyl phosphate + L-Ornithine <=> Orthophosphate + L-Citrulline (R01398, EC 2.1.3.3). Catalysed by ornithine carbamoyltransferase: 103503928.
2. L-Citrulline + L-Aspartate <=> N-(L-Arginino)succinate. ATP + L-Citrulline + L-Aspartate <=> AMP + Diphosphate + N-(L-Arginino)succinate (R01954, EC 6.3.4.5). Catalysed by argininosuccinate synthase: 103484309, 103502341, 127143762.
3. N-(L-Arginino)succinate <=> L-Arginine + Fumarate. N-(L-Arginino)succinate <=> Fumarate + L-Arginine (R01086, EC 4.3.2.1). Catalysed by argininosuccinate lyase: 103488122, 103503657.

UDP-Xyl/L-Ara biosynthesis, UDP-Glc => UDP-Xyl => UDP-L-Ala (module M00997, complete in this genome):
1. UDP-glucose <=> UDP-glucuronate. UDP-glucose + H2O + 2 NAD+ <=> UDP-glucuronate + 2 NADH + 2 H+ (R00286, EC 1.1.1.22). Catalysed by UDPglucose 6-dehydrogenase: 103488477, 103492904, 103494030.
